Cardiolipin Biosynthesis CL(i-15:0/19:0/a-21:0/23:0) (SMP0710996)

Organism: Rattus norvegicus
Category: Metabolite Pathway / Metabolic
Propagated by homology from SMP0245807

Description
Cardiolipin (CL) is an important component of the inner mitochondrial membrane where it constitutes about 20% of the total lipid composition. It is essential for the optimal function of numerous enzymes that are involved in mitochondrial energy metabolism (Wikipedia). Cardiolipin biosynthesis occurs mainly in the mitochondria, but there also exists an alternative synthesis route for CDP-diacylglycerol that takes place in the endoplasmic reticulum. This second route may supplement this pathway. All membrane-localized enzymes are coloured dark green in the image. First, dihydroxyacetone phosphate (or glycerone phosphate) from glycolysis is used by the cytosolic enzyme glycerol-3-phosphate dehydrogenase [NAD(+)] to synthesize sn-glycerol 3-phosphate. Second, the mitochondrial outer membrane enzyme glycerol-3-phosphate acyltransferase esterifies an acyl-group to the sn-1 position of sn-glycerol 3-phosphate to form 1-acyl-sn-glycerol 3-phosphate (lysophosphatidic acid or LPA). Third, the enzyme 1-acyl-sn-glycerol-3-phosphate acyltransferase converts LPA into phosphatidic acid (PA or 1,2-diacyl-sn-glycerol 3-phosphate) by esterifying an acyl-group to the sn-2 position of the glycerol backbone. PA is then transferred to the inner mitochondrial membrane to continue cardiolipin synthesis. Fourth, magnesium-dependent phosphatidate cytidylyltransferase catalyzes the conversion of PA into CDP-diacylglycerol. Fifth, CDP-diacylglycerol--glycerol-3-phosphate 3-phosphatidyltransferase synthesizes phosphatidylglycerophosphate (PGP). Sixth, phosphatidylglycerophosphatase and protein-tyrosine phosphatase dephosphorylates PGP to form phosphatidylglycerol (PG). Last, cardiolipin synthase catalyzes the synthesis of cardiolipin by transferring a phosphatidyl group from a second CDP-diacylglycerol to PG. It requires a divalent metal cation cofactor.

References
PMID 15057822, PMID 22673903, PMID 15489334, PMID 15632090